Pentose phosphate pathway in an organism or community that the file does not name
Subsystem of SRR9205539.asm1 (Gibbons-Lab/2021_microbiome_course_data), a genome-scale metabolic model of an organism or community that the file does not name. It holds 12 reactions and 10 genes.
The model file names no subsystems; reactions are grouped by the subsystem or pathway that their identifiers have in BiGG, VMH, KEGG or MetaCyc, so a group may be only a fragment of its pathway.

1. Glucose 6-phosphate dehydrogenase (G6PDH2r), EC 1.1.1.363, 1.1.1.49
   D-Glucose 6-phosphate + NADP+ <-> 6-phospho-D-glucono-1,5-lactone + H+ + NADPH  (cytosol)
   Rhea 15841, 15842; KEGG R00835; MetaNetX MNXR99907

2. 6-phosphogluconolactonase (PGL), EC 3.1.1.31
   6-phospho-D-glucono-1,5-lactone + H2O -> 6-Phospho-D-gluconate + H+  (cytosol)
   Genes: k141_72_88
   Rhea 12556, 12557; KEGG R02035; MetaNetX MNXR102539

3. 6-phosphogluconate dehydratase (EDD), EC 4.2.1.12
   6-Phospho-D-gluconate -> 2-Dehydro-3-deoxy-D-gluconate 6-phosphate + H2O  (cytosol)
   Genes: k141_53_31
   Rhea 17277, 17278; KEGG R02036; MetaNetX MNXR97898

4. 2-dehydro-3-deoxy-phosphogluconate aldolase (EDA), EC 4.1.2.14, 4.1.2.55
   2-Dehydro-3-deoxy-D-gluconate 6-phosphate -> Glyceraldehyde 3-phosphate + Pyruvate  (cytosol)
   Rhea 17089, 17090; KEGG R05605; MetaNetX MNXR97897

5. Transaldolase (TALA), EC 2.2.1.2
   Glyceraldehyde 3-phosphate + Sedoheptulose 7-phosphate <-> D-Erythrose 4-phosphate + D-Fructose 6-phosphate  (cytosol)
   Genes: k141_25_1
   Rhea 17053, 17054; KEGG R01827; MetaNetX MNXR104715

6. Sedoheptulose 1,7-bisphosphate D-glyceraldehyde-3-phosphate-lyase (FBA3), EC 4.1.2.13
   Sedoheptulose 1,7-bisphosphate <-> Dihydroxyacetone phosphate + D-Erythrose 4-phosphate  (cytosol)
   Genes: k141_39_213
   Rhea 30167, 30168; KEGG R01829; MetaNetX MNXR99461

7. Transketolase (TKT2), EC 2.2.1.1
   D-Erythrose 4-phosphate + D-Xylulose 5-phosphate <-> D-Fructose 6-phosphate + Glyceraldehyde 3-phosphate  (cytosol)
   Genes: k141_58_118
   Rhea 27626, 27627; KEGG R01830; MetaNetX MNXR104869

8. Transketolase (TKT1), EC 2.2.1.1
   Alpha-D-Ribose 5-phosphate + D-Xylulose 5-phosphate <-> Glyceraldehyde 3-phosphate + Sedoheptulose 7-phosphate  (cytosol)
   Genes: k141_58_118
   MetaNetX MNXR104868

9. Phosphofructokinase (s7p) (PFK_3), EC 2.7.1.11
   ATP + Sedoheptulose 7-phosphate -> ADP + H+ + Sedoheptulose 1,7-bisphosphate  (cytosol)
   Genes: k141_22_105 or k141_35_39
   Rhea 31443, 31444; KEGG R01843; MetaNetX MNXR102510

10. Glucose 6 phosphate isomerase (G6PI), EC 5.1.3.15, 5.3.1.9
   D-Glucose 6-phosphate <-> Beta D glucose 6 phosphate  (cytosol)
   Genes: k141_22_2
   MetaNetX MNXR99909

11. Ribose-5-phosphate isomerase (RPI), EC 5.3.1.6
   Alpha-D-Ribose 5-phosphate <-> D-Ribulose 5-phosphate  (cytosol)
   Genes: k141_73_83
   MetaNetX MNXR104084

12. Ribulose 5-phosphate 3-epimerase (RPE), EC 5.1.3.1
   D-Ribulose 5-phosphate <-> D-Xylulose 5-phosphate  (cytosol)
   Genes: k141_73_112
   Rhea 13677, 13678; KEGG R01529; MetaNetX MNXR104083